Organism: Homo sapiens
Category: Metabolic

## Reactions
1. NADH + Dihydroxyacetone phosphate + Hydrogen Ion => NAD + Glycerol 3-phosphate; enzyme: Glycerol-3-phosphate dehydrogenase [NAD(+)], cytoplasmic (GPD1)
2. Nervonoyl-CoA + Glycerol 3-phosphate => Coenzyme A + LPA(24:1(15Z)/0:0); enzyme: Glycerol-3-phosphate acyltransferase 1, mitochondrial (GPAM)
3. Arachidonyl-CoA + LPA(24:1(15Z)/0:0) => Coenzyme A + PA(24:1(15Z)/20:4(5Z,8Z,11Z,14Z)); enzyme: 1-acyl-sn-glycerol-3-phosphate acyltransferase alpha (AGPAT1)
4. Water + PA(24:1(15Z)/20:4(5Z,8Z,11Z,14Z)) => Phosphate + DG(24:1(15Z)/20:4(5Z,8Z,11Z,14Z)/0:0); enzyme: Phosphatidate phosphatase LPIN1 (LPIN1)
5. Adrenoyl-CoA + DG(24:1(15Z)/20:4(5Z,8Z,11Z,14Z)/0:0) => Coenzyme A + TG(24:1(15Z)/20:4(5Z,8Z,11Z,14Z)/22:4(7Z,10Z,13Z,16Z)); enzyme: Diacylglycerol O-acyltransferase 1 (DGAT1)

## Linked pathways
Glycolysis via Dihydroxyacetone phosphate

## Proteins
Glycerol-3-phosphate acyltransferase 1, mitochondrial (GPAM, Q9HCL2); Glycerol-3-phosphate dehydrogenase [NAD(+)], cytoplasmic (GPD1, P21695); 1-acyl-sn-glycerol-3-phosphate acyltransferase alpha (AGPAT1, Q99943); Diacylglycerol O-acyltransferase 1 (DGAT1, O75907); Phosphatidate phosphatase LPIN1 (LPIN1, Q14693)

## Metabolites
Adrenoyl-CoA; Arachidonyl-CoA; Coenzyme A; DG(24:1(15Z)/20:4(5Z,8Z,11Z,14Z)/0:0); Dihydroxyacetone phosphate; Glycerol 3-phosphate; Hydrogen Ion; LPA(24:1(15Z)/0:0); NAD; NADH; Nervonoyl-CoA; PA(24:1(15Z)/20:4(5Z,8Z,11Z,14Z)); Phosphate; TG(24:1(15Z)/20:4(5Z,8Z,11Z,14Z)/22:4(7Z,10Z,13Z,16Z)); Water

## Description
A triglyceride (TG, triacylglycerol, TAG, or triacylglyceride) is an ester derived from glycerol and three fatty acids. Triglycerides are the main constituents of body fat in humans and other animals, as well as vegetable fat. They are also present in the blood to enable the bidirectional transference of adipose fat and blood glucose from the liver, and are a major component of human skin oils. (Wikipedia) De novo biosynthesis of triglycerides is also known as the phosphatidic acid pathway, and it is mainly associated with the liver and adipose tissue. All membrane-localized enzymes are coloured dark green in the image. First, dihydroxyacetone phosphate (or glycerone phosphate) from glycolysis is used by the cytosolic enzyme glycerol-3-phosphate dehydrogenase [NAD(+)] to synthesize sn-glycerol 3-phosphate. Second, the mitochondrial outer membrane enzyme glycerol-3-phosphate acyltransferase esterifies an acyl-group to the sn-1 position of sn-glycerol 3-phosphate to form 1-acyl-sn-glycerol 3-phosphate (lysophosphatidic acid or LPA). The next three steps are localized to the endoplasmic reticulum membrane. The enzyme 1-acyl-sn-glycerol-3-phosphate acyltransferase converts LPA into phosphatidic acid (1,2-diacyl-sn-glycerol 3-phosphate) by esterifying an acyl-group to the sn-2 position of the glycerol backbone. Next, magnesium-dependent phosphatidate phosphatase catalyzes the conversion of phosphatidic acid into diacylglycerol. Last, the enzyme diacylglycerol O-acyltransferase synthesizes triacylglycerol from diacylglycerol and a fatty acyl-CoA.

## References
PMID 18238778, PMID 21873652, PMID 16214399, PMID 8944226, PMID 24549054, PMID 7772607, PMID 14702039, PMID 17974005

Pathway: De Novo Triacylglycerol Biosynthesis TG(24:1(15Z)/20:4(5Z,8Z,11Z,14Z)/22:4(7Z,10Z,13Z,16Z)) (SMP0024003, PW024878)